De Novo Triacylglycerol Biosynthesis TG(20:0/17:0/i-13:0) (SMP0109176, PW110219)

Organism: Bos taurus
Category: Metabolic

Description:
A triglyceride (TG, triacylglycerol, TAG, or triacylglyceride) is an ester derived from glycerol and three fatty acids. Triglycerides are the main constituents of body fat in humans and other animals, as well as vegetable fat. They are also present in the blood to enable the bidirectional transference of adipose fat and blood glucose from the liver, and are a major component of human skin oils (Wikipedia). De novo biosynthesis of triglycerides is also known as the phosphatidic acid pathway, and it is mainly associated with the liver and adipose tissue. All membrane-localized enzymes are coloured dark green in the image. First, dihydroxyacetone phosphate (or glycerone phosphate) from glycolysis is used by the cytosolic enzyme glycerol-3-phosphate dehydrogenase [NAD(+)] to synthesize sn-glycerol 3-phosphate. Second, the mitochondrial outer membrane enzyme glycerol-3-phosphate acyltransferase esterifies an acyl-group to the sn-1 position of sn-glycerol 3-phosphate to form 1-acyl-sn-glycerol 3-phosphate (lysophosphatidic acid or LPA). The next three steps are localized to the endoplasmic reticulum membrane. The enzyme 1-acyl-sn-glycerol-3-phosphate acyltransferase converts LPA into phosphatidic acid (1,2-diacyl-sn-glycerol 3-phosphate) by esterifying an acyl-group to the sn-2 position of the glycerol backbone. Next, magnesium-dependent phosphatidate phosphatase catalyzes the conversion of phosphatidic acid into diacylglycerol. Last, the enzyme diacylglycerol O-acyltransferase synthesizes triacylglycerol from diacylglycerol and a fatty acyl-CoA.

Reactions:
1. NADH + Dihydroxyacetone phosphate + Hydrogen Ion => NAD + Glycerol 3-phosphate; catalyst: Glycerol-3-phosphate dehydrogenase [NAD(+)], cytoplasmic (GPD1)
2. Eicosanoyl-CoA + Glycerol 3-phosphate => Coenzyme A + LPA(20:0/0:0); catalyst: Dihydroxyacetone phosphate acyltransferase (GNPAT)
3. Transport: LPA(20:0/0:0) [Mitochondrial Outer Membrane] => LPA(20:0/0:0) [Endoplasmic Reticulum Membrane]
4. LPA(20:0/0:0) + Heptadecanoyl-CoA => Coenzyme A + PA(20:0/17:0); catalyst: 1-acyl-sn-glycerol-3-phosphate acyltransferase alpha (AGPAT1)
5. PA(20:0/17:0) + Water => DG(20:0/17:0/0:0) + Phosphate; catalyst: Lipin 1 (LPIN1)
6. DG(20:0/17:0/0:0) + Isotridecanoyl-CoA => Coenzyme A + TG(20:0/17:0/i-13:0); catalyst: Diacylglycerol O-acyltransferase 1 (DGAT1)

Linked pathways:
Glycolysis via Dihydroxyacetone phosphate

Proteins:
Glycerol-3-phosphate dehydrogenase [NAD(+)], cytoplasmic (GPD1, Q5EA88); Dihydroxyacetone phosphate acyltransferase (GNPAT, A4IF87); Lipin 1 (LPIN1, E1BPE8); Diacylglycerol O-acyltransferase 1 (DGAT1, Q8MK44); 1-acyl-sn-glycerol-3-phosphate acyltransferase alpha (AGPAT1, Q95JH2)

Metabolites:
Coenzyme A; DG(20:0/17:0/0:0); Dihydroxyacetone phosphate; Eicosanoyl-CoA; Glycerol 3-phosphate; Heptadecanoyl-CoA; Hydrogen Ion; Isotridecanoyl-CoA; LPA(20:0/0:0); NAD; NADH; PA(20:0/17:0); Phosphate; TG(20:0/17:0/i-13:0); Water